# Cardiolipin Biosynthesis CL(10:0/12:0/a-13:0/22:0) (SMP0176682, PW178374)

Organism: Homo sapiens
Category: Metabolic

## Summary
Cardiolipin (CL) is an important component of the inner mitochondrial membrane where it constitutes about 20% of the total lipid composition. It is essential for the optimal function of numerous enzymes that are involved in mitochondrial energy metabolism (Wikipedia). Cardiolipin biosynthesis occurs mainly in the mitochondria, but there also exists an alternative synthesis route for CDP-diacylglycerol that takes place in the endoplasmic reticulum. This second route may supplement this pathway. All membrane-localized enzymes are coloured dark green in the image. First, dihydroxyacetone phosphate (or glycerone phosphate) from glycolysis is used by the cytosolic enzyme glycerol-3-phosphate dehydrogenase [NAD(+)] to synthesize sn-glycerol 3-phosphate. Second, the mitochondrial outer membrane enzyme glycerol-3-phosphate acyltransferase esterifies an acyl-group to the sn-1 position of sn-glycerol 3-phosphate to form 1-acyl-sn-glycerol 3-phosphate (lysophosphatidic acid or LPA). Third, the enzyme 1-acyl-sn-glycerol-3-phosphate acyltransferase converts LPA into phosphatidic acid (PA or 1,2-diacyl-sn-glycerol 3-phosphate) by esterifying an acyl-group to the sn-2 position of the glycerol backbone. PA is then transferred to the inner mitochondrial membrane to continue cardiolipin synthesis. Fourth, magnesium-dependent phosphatidate cytidylyltransferase catalyzes the conversion of PA into CDP-diacylglycerol. Fifth, CDP-diacylglycerol--glycerol-3-phosphate 3-phosphatidyltransferase synthesizes phosphatidylglycerophosphate (PGP). Sixth, phosphatidylglycerophosphatase and protein-tyrosine phosphatase dephosphorylates PGP to form phosphatidylglycerol (PG). Last, cardiolipin synthase catalyzes the synthesis of cardiolipin by transferring a phosphatidyl group from a second CDP-diacylglycerol to PG. It requires a divalent metal cation cofactor.

## Reactions among these elements
1. Dihydroxyacetone phosphate + NADH => Glycerol 3-phosphate + NAD; catalyst: Glycerol-3-phosphate dehydrogenase [NAD(+)], cytoplasmic (GPD1)
2. Decanoyl-CoA + Glycerol 3-phosphate => Coenzyme A + LysoPA(10:0/0:0); catalyst: Glycerol-3-phosphate acyltransferase (GPAM), glycerol-3-phosphate acyltransferase
3. LysoPA(10:0/0:0) + Lauroyl-CoA => Coenzyme A + PA(10:0/12:0); catalyst: 1-Acyl-sn-glycerol-3-phosphate acyltransferase epsilon

## Proteins
Glycerol-3-phosphate dehydrogenase [NAD(+)], cytoplasmic (GPD1, P21695); 1-Acyl-sn-glycerol-3-phosphate acyltransferase epsilon (AGPAT5, Q9NUQ2); Phosphatidate cytidylyltransferase 2 (CDS2, O95674); CDP-diacylglycerol--glycerol-3-phosphate 3-phosphatidyltransferase, mitochondrial (PGS1, Q32NB8); Phosphatidylglycerophosphatase and protein-tyrosine phosphatase 1 (PTPMT1, Q8WUK0); Cardiolipin synthase (CRLS1, Q9UJA2); Glycerol-3-phosphate acyltransferase

## Genes in the diagram
GPAM

## Metabolites
CDP-DG(10:0/12:0); Coenzyme A; Cytidine monophosphate; Cytidine triphosphate; Decanoyl-CoA; Dihydroxyacetone phosphate; Glycerol 3-phosphate; Hydrogen Ion; Lauroyl-CoA; LysoPA(10:0/0:0); NAD; NADH; PA(10:0/12:0); PG(16:0/16:0); PGP(10:0/12:0); Phosphate; Pyrophosphate; Water

## References
PMID 16678169, PMID 21173190, PMID 22409430, PMID 18238778, PMID 16460752, PMID 24549054, PMID 7772607, PMID 14702039, PMID 17974005